89093.5 (emmamglass/ProbioticsAndWomensHealth): Terpenoid backbone biosynthesis
Organism: Ignavigranum ruoffiae
12 reactions and 12 genes.
The model file names no subsystems; reactions are grouped by the subsystem or pathway that their identifiers have in BiGG, VMH, KEGG or MetaCyc, so a group may be only a fragment of its pathway.
The model names genes by KEGG entries, such as azz:DEW08_08080. These are probably homologs, not this organism's own genes.

- 2-C-methyl-D-erythritol2-4-cyclodiphosphate + 2 H+ + 2 Reducedferredoxin ⇌ 1-Hydroxy-2-methyl-2-butenyl 4-diphosphate + H2O + 2 Oxidizedferredoxin in the cytosol. (E)-4-hydroxy-3-methylbut-2-en-1-yl-diphosphate:oxidized ferredoxin (EC 1.17.7.1), encoded by azz:DEW08_08080.
- NADH + H+ + 1-Hydroxy-2-methyl-2-butenyl 4-diphosphate → H2O + NAD + DMAPP in the cytosol. (E)-4-hydroxy-3-methylbut-2-en-1-yl diphosphate reductase (EC 1.17.1.2), encoded by mtho:MOTHE_c13140 or sth:STH1670.
- Isopentenyldiphosphate ⇌ DMAPP in the cytosol. Isopentenylpyrophosphate Isomerase (EC 5.3.3.2), encoded by abae:CL176_10730.
- Isopentenyldiphosphate + DMAPP → PPi + H+ + Geranyldiphosphate in the cytosol. (2E,6E)-farnesyl diphosphate synthetase (EC 2.5.1.1), encoded by abae:CL176_03605.
- Geranyldiphosphate + Isopentenyldiphosphate → PPi + H+ + Farnesyldiphosphate in the cytosol. (2E,6E)-farnesyl diphosphate synthase (EC 2.5.1.10), encoded by abae:CL176_03605.
- Farnesyldiphosphate + 4 Isopentenyldiphosphate → all-trans-Heptaprenyl diphosphate + 4 PPi + 4 H+ in the cytosol. Heppp Synthase (EC 2.5.1.30), encoded by abae:CL176_08310 or adc:FOC79_06450 or sth:STH903.
- Isopentenyldiphosphate + Farnesyldiphosphate → Geranylgeranyl diphosphate + PPi + H+ in the cytosol. Trans,Trans-Farnesyl-Diphosphate:Isopentenyl-Diphosphate Farnesyltranstransferase (EC 2.5.1.29), encoded by abae:CL176_03605.
- NADPH + H+ + 1-Hydroxy-2-methyl-2-butenyl 4-diphosphate → H2O + NADP + Isopentenyldiphosphate in the cytosol. (E)-4-hydroxy-3-methylbut-2-en-1-yl diphosphate reductase (EC 1.17.1.2), encoded by mtho:MOTHE_c13140 or sth:STH1670.
- 7 Isopentenyldiphosphate + trans,trans,cis-Geranylgeranyl diphosphate → 7 PPi + Bactoprenyl diphosphate + 7 H+ in the cytosol. Di-Trans,Poly-Cis-Decaprenyl-Diphosphate:Isopentenyl-Diphosphate (EC 2.5.1.31), encoded by adc:FOC79_08375.
- 5-phosphomevalonate + ATP + H+ ⇌ 5-diphosphomevalonate + ADP in the cytosol. Atp:(R)-5-Phosphomevalonate Phosphotransferase (EC 2.7.4.2), encoded by abae:CL176_10725.
- 5-diphosphomevalonate + ATP → Isopentenyldiphosphate + ADP + Phosphate + CO2 in the cytosol. Atp:(R)-5-Diphosphomevalonate Carboxy-Lyase (Adding Atp; Isopentenyl-Diphosphate-Forming) (EC 4.1.1.33), encoded by abae:CL176_10720.
- Mevalonic acid + 2 NAD + CoA ⇌ 2 NADH + 2 H+ + HMG-CoA in the cytosol. Hydroxymethylglutaryl-Coa Reductase (EC 1.1.1.88), encoded by abae:CL176_08220.